Path2Models BMID000000140321: Betalain biosynthesis
Organism: Marinithermus hydrothermalis (strain DSM 14884 / JCM 11576 / T1)
4 reactions and 1 gene.
The model assigns no subsystems; reactions are grouped by the KEGG pathway of their KEGG reaction, so a group may be only a fragment of its pathway. Arrows are two-way because the pipeline did not curate directions.

- H(+) + Miraxanthin-V + H2O <=> dopamine + Betalamic acid in the intracellular. R08835, no gene assigned. KEGG R08835.
- H(+) + H2O + Dopaxanthin <=> Betalamic acid + L-dopa zwitterion in the intracellular. R08827, no gene assigned. KEGG R08827.
- H(+) + H2O + Portulacaxanthin II <=> Betalamic acid + L-tyrosine zwitterion in the intracellular. R08825, no gene assigned. KEGG R08825.
- H(+) + L-dopa zwitterion <=> CO(2) + dopamine in the intracellular. 3,4-Dihydroxy-L-phenylalanine carboxy-lyase (EC 4.1.1.25, 4.1.1.28), encoded by MetaCyc_GHEE_1980_MONOMER. KEGG R02080.